Glycine, serine and threonine metabolism in Bdellovibrio bacteriovorus HD100
Subsystem of KBase model GCF_000196175.1, a genome-scale metabolic model of Bdellovibrio bacteriovorus HD100. It holds 11 reactions and 14 genes.
The model file names no subsystems; reactions are grouped by the subsystem or pathway that their identifiers have in BiGG, VMH, KEGG or MetaCyc, so a group may be only a fragment of its pathway.

1. ATP:L-aspartate 4-phosphotransferase, EC 2.7.2.4
   ATP + L-Aspartate <-> ADP + 4-Phospho-L-aspartate  (cytosol)
   Genes: lysC [BD_RS00625] and BD_RS02410

2. L-Aspartate-4-semialdehyde:NADP+ oxidoreductase (phosphorylating), EC 1.2.1.11
   NADPH + H+ + 4-Phospho-L-aspartate -> NADP + Phosphate + L-Aspartate4-semialdehyde  (cytosol)
   Genes: BD_RS02225

3. L-threonine ammonia-lyase (2-oxobutanoate-forming), EC 4.3.1.19
   L-Threonine -> NH3 + 2-Oxobutyrate  (cytosol)
   Genes: ilvA [BD_RS04855]

4. L-cystathionine cysteine-lyase (deaminating; 2-oxobutanoate-forming), EC 4.4.1.1
   H2O + Cystathionine <-> NH3 + L-Cysteine + 2-Oxobutyrate  (cytosol)
   Genes: BD_RS17360

5. 3-Phospho-D-glycerate:NAD+ 2-oxidoreductase, EC 1.1.1.95
   NAD + 3-Phosphoglycerate <-> NADH + H+ + 3-Phosphonooxypyruvate  (cytosol)
   Genes: serA [BD_RS13230] and BD_RS06635 and BD_RS14640

6. L-threonine acetaldehyde-lyase (glycine-forming), EC 4.1.2.5
   L-Threonine <-> Glycine + Acetaldehyde  (cytosol)
   Genes: BD_RS08255

7. 5,10-Methylenetetrahydrofolate:glycine hydroxymethyltransferase, EC 2.1.2.1
   H2O + Glycine + 5-10-Methylenetetrahydrofolate <-> L-Serine + Tetrahydrofolate  (cytosol)
   Genes: glyA [BD_RS09150]

8. S-aminomethyldihydrolipoylprotein:(6S)-tetrahydrofolate aminomethyltransferase (ammonia-forming), EC 2.1.2.10
   Tetrahydrofolate + S-Aminomethyldihydrolipoylprotein -> NH3 + 5-10-Methylenetetrahydrofolate + Dihydrolipolprotein  (cytosol)
   Genes: BD_RS01230 and gcvT [BD_RS03130] and gcvH [BD_RS03125]

9. dihydrolipoylprotein:NAD+ oxidoreductase, EC 1.8.1.4
   NAD + Dihydrolipolprotein <-> NADH + H+ + Lipoylprotein  (cytosol)
   Genes: (BD_RS01230 and gcvP [BD_RS03165] and gcvH [BD_RS03125]) or (BD_RS01230 and gcvH [BD_RS03125])

10. glycine:lipoylprotein oxidoreductase (decarboxylating and acceptor-aminomethylating), EC 1.4.4.2
   Glycine + H+ + Lipoylprotein -> CO2 + S-Aminomethyldihydrolipoylprotein  (cytosol)
   Genes: gcvP [BD_RS03165]

11. L-Serine:pyruvate aminotransferase, EC 2.6.1.51
   L-Alanine + Hydroxypyruvate -> Pyruvate + L-Serine  (cytosol)